AGORA2 Lactobacillus parabuchneri DSM 5707 NBRC 107865: Glycolysis/gluconeogenesis
Organism: Lactobacillus parabuchneri DSM 5707 NBRC 107865
21 reactions and 25 genes.
Reactions are grouped by the subsystem they have in other AGORA2 strains.

1. Acetyl Coenzyme A Synthetase, EC 6.2.1.1
   Acetate + ATP + CoA -> Acetyl-CoA + AMP + Diphosphate  (cytoplasm)

2. pyruvate dehydrogenase (dihydrolipoamide) reversible, EC 2.3.1.12
   S-Acetyldihydrolipoamide + CoA <-> Acetyl-CoA + dihydrolipoamide  (cytoplasm)
   Genes: FC51_RS07730

3. pyruvate dehydrogenase (dihydrolipoamide dehydrogenase), EC 1.8.1.4
   dihydrolipoamide + NAD+ -> H+ + lipoamide + NADH  (cytoplasm)
   Genes: FC51_RS07725

4. alcohol dehydrogenase (ethanol), EC 1.1.1.1, 1.1.1.71
   Ethanol + NAD+ <-> Acetaldehyde + H+ + NADH  (cytoplasm)
   Genes: FC51_RS02080 or FC51_RS04390 or FC51_RS10280 or FC51_RS00235 or FC51_RS06790

5. Enolase, EC 4.2.1.11
   D-Glycerate 2-phosphate <-> H2O + Phosphoenolpyruvate  (cytoplasm)
   Genes: FC51_RS06830

6. Pyruvate Kinase, EC 2.7.1.40
   ADP + H+ + Phosphoenolpyruvate -> ATP + Pyruvate  (cytoplasm)
   Genes: FC51_RS01315

7. L-Lactate Dehydrogenase, EC 1.1.1.27
   L-lactate + NAD+ <-> H+ + NADH + Pyruvate  (cytoplasm)
   Genes: FC51_RS09890 or FC51_RS09875 or FC51_RS08855

8. Pyruvate,phosphate dikinase., EC 2.7.9.1
   ATP + phosphate + Pyruvate -> AMP + H+ + Phosphoenolpyruvate + Diphosphate  (cytoplasm)
   Genes: FC51_RS03980

9. aldose 1-epimerase (glucose), reversible, EC 5.1.3.3
   beta D-glucose <-> D-glucose  (cytoplasm)
   Genes: FC51_RS10180

10. Hexokinase (D-Glucose:ATP), EC 2.7.1.1, 2.7.1.2
   ATP + D-glucose -> ADP + D-Glucose 6-phosphate + H+  (cytoplasm)
   Genes: FC51_RS01980

11. alpha-D-Glucose 6-phosphate ketol-isomerase, EC 5.3.1.9
   D-Glucose 6-phosphate <-> beta-D-glucose 6-phosphate  (cytoplasm)
   Genes: FC51_RS02865

12. beta-D-Glucose 6-phosphate ketol-isomerase, EC 5.3.1.9
   beta-D-glucose 6-phosphate <-> D-Fructose 6-phosphate  (cytoplasm)
   Genes: FC51_RS02865

13. Phosphofructokinase, EC 2.7.1.11
   ATP + D-Fructose 6-phosphate -> ADP + D-Fructose 1,6-bisphosphate + H+  (cytoplasm)

14. Glucose-6-Phosphate Isomerase, EC 5.3.1.9
   D-Glucose 6-phosphate <-> D-Fructose 6-phosphate  (cytoplasm)
   Genes: FC51_RS02865

15. phosphoglucomutase, EC 5.4.2.2
   beta D-Glucose 1-phosphate <-> beta-D-glucose 6-phosphate  (cytoplasm)
   Genes: FC51_RS02405 or FC51_RS08270

16. Phosphoglucomutase, EC 5.4.2.2, 5.4.2.5, 5.4.2.8
   D-Glucose 1-phosphate <-> D-Glucose 6-phosphate  (cytoplasm)
   Genes: FC51_RS08515

17. ATPD-glucose 6-phosphotransferase, EC 2.7.1.1
   ATP + beta D-glucose -> ADP + beta-D-glucose 6-phosphate + H+  (cytoplasm)
   Genes: FC51_RS01980

18. Phosphoglycerate Mutase, EC 5.4.2.1, 5.4.2.11, 5.4.2.12
   D-Glycerate 2-phosphate <-> 3-Phospho-D-glycerate  (cytoplasm)
   Genes: FC51_RS06390 or FC51_RS07265

19. Phosphoglycerate Kinase, EC 2.7.2.3
   3-Phospho-D-glycerate + ATP <-> 3-Phospho-D-glyceroyl phosphate + ADP  (cytoplasm)
   Genes: FC51_RS06820

20. Glyceraldehyde-3-Phosphate Dehydrogenase, EC 1.2.1.12, 1.2.1.59
   Glyceraldehyde 3-phosphate + NAD+ + phosphate <-> 3-Phospho-D-glyceroyl phosphate + H+ + NADH  (cytoplasm)
   Genes: FC51_RS08555 or FC51_RS06815

21. Triose-Phosphate Isomerase, EC 5.3.1.1
   Dihydroxyacetone phosphate <-> Glyceraldehyde 3-phosphate  (cytoplasm)
   Genes: FC51_RS06825